Pseudomonas_E_yamanorum_MAG_02__testmultiplegenomes_RAST_fbamodel_SEED_model (TheMEMOLab/SalmonMicrobialGenomeAtlas_SMGA): Fructose and mannose metabolism
Organism: an organism or community that the file does not name
9 reactions and 11 genes.
The model file names no subsystems; reactions are grouped by the subsystem or pathway that their identifiers have in BiGG, VMH, KEGG or MetaCyc, so a group may be only a fragment of its pathway.

reaction | equation | compartment | EC | gene rule | PMID
D-Fructose 1-phosphate D-glyceraldehyde-3-phosphate-lyase | D-fructose-1-phosphate <=> Glycerone-phosphate + D-Glyceraldehyde | cytosol_0 | 4.1.2.13 | Pseudomonas_E_yamanorum_MAG_02__testmultiplegenomes.RAST.CDS.1682 | -
ATP:D-fructose-1-phosphate 6-phosphotransferase | ATP + D-fructose-1-phosphate => ADP + H+ + D-fructose-1,6-bisphosphate | cytosol_0 | 2.7.1.56 | Pseudomonas_E_yamanorum_MAG_02__testmultiplegenomes.RAST.CDS.840 | -
D-sorbitol-6-phosphate:NAD 2-oxidoreductase | NAD + Sorbitol 6-phosphate <=> NADH + H+ + D-fructose-6-phosphate | cytosol_0 | 1.1.1.140 | Pseudomonas_E_yamanorum_MAG_02__testmultiplegenomes.RAST.CDS.2021 | -
D-Mannitol:NAD+ 2-oxidoreductase | NAD + D-Mannitol <=> NADH + H+ + D-Fructose | cytosol_0 | 1.1.1.11, 1.1.1.124, 1.1.1.138 | Pseudomonas_E_yamanorum_MAG_02__testmultiplegenomes.RAST.CDS.1012 or Pseudomonas_E_yamanorum_MAG_02__testmultiplegenomes.RAST.CDS.376 | -
D-Mannose 6-phosphate 1,6-phosphomutase | D-mannose-6-phosphate <=> D-Mannose1-phosphate | cytosol_0 | 5.4.2.8 | Pseudomonas_E_yamanorum_MAG_02__testmultiplegenomes.RAST.CDS.4704 | -
GTP:alpha-D-mannose-1-phosphate guanylyltransferase | GTP + D-Mannose1-phosphate => PPi + GDP-mannose | cytosol_0 | 2.7.7.13 | Pseudomonas_E_yamanorum_MAG_02__testmultiplegenomes.RAST.CDS.4716 or Pseudomonas_E_yamanorum_MAG_02__testmultiplegenomes.RAST.CDS.910 or Pseudomonas_E_yamanorum_MAG_02__testmultiplegenomes.RAST.CDS.2072 | -
GDP-D-mannose:NAD+ 6-oxidoreductase | H2O + 2 NAD + GDP-mannose <=> 2 NADH + 3 H+ + GDP-D-mannuronate | cytosol_0 | 1.1.1.132 | Pseudomonas_E_yamanorum_MAG_02__testmultiplegenomes.RAST.CDS.4251 | -
GDP mannose mannophosphohydrolase | H2O + GDP-mannose <=> 2 H+ + GMP + D-Mannose1-phosphate | cytosol_0 | 3.6.1.-, 3.6.1.21 | Pseudomonas_E_yamanorum_MAG_02__testmultiplegenomes.RAST.CDS.4398 | -
GDP:D-mannose-1-phosphate guanylyltransferase | GDP + D-Mannose1-phosphate => Phosphate + GDP-mannose | cytosol_0 | 2.7.7.22 | Pseudomonas_E_yamanorum_MAG_02__testmultiplegenomes.RAST.CDS.910 or Pseudomonas_E_yamanorum_MAG_02__testmultiplegenomes.RAST.CDS.2072 or Pseudomonas_E_yamanorum_MAG_02__testmultiplegenomes.RAST.CDS.4716 | -